Transport, Inner Membrane in Bradyrhizobium japonicum (part 2 of 2)
Subsystem of Bradyrhizobium japonicum (jmcamza/biotech-strains-gems), a genome-scale metabolic model of Bradyrhizobium japonicum. It holds 164 reactions and 147 genes.
The model file names no subsystems; reactions are grouped by the subsystem or pathway that their identifiers have in BiGG, VMH, KEGG or MetaCyc, so a group may be only a fragment of its pathway.

87. Malate transport via proton symport (2 H) (periplasm) (MALt2_2pp)
   2 H+ [periplasm] + L-Malate [periplasm] -> 2 H+ [cytosol] + L-Malate [cytosol]
   Genes: WP_028169552.1

88. Melibiose transport in via antiport (periplasm) (MELIBt3ipp)
   Melibiose [cytosol] + H+ [periplasm] -> H+ [cytosol] + Melibiose [periplasm]
   Genes: WP_014492569.1 or WP_014494336.1

89. Methanol reversible transport via diffusion (periplasm) (MEOHtrpp)
   Methanol [periplasm] <-> Methanol [cytosol]
   Genes: none (spontaneous)

90. L-methionine transport via ABC system (periplasm) (METabcpp)
   ATP [cytosol] + H2O [cytosol] + L-Methionine [periplasm] -> ADP [cytosol] + H+ [cytosol] + L-Methionine [cytosol] + Phosphate [cytosol]
   Genes: (QIH94_RS22485 and WP_039229392.1) or (QIH94_RS22485 and WP_028170609.1 and WP_039229392.1) or (QIH94_RS22865 and WP_014495416.1 and QIH94_RS22880 and WP_014496909.1)

91. Methanesulfonate transport via ABC system (periplasm) (MSO3abcpp)
   ATP [cytosol] + H2O [cytosol] + Methanesulfonate [periplasm] -> ADP [cytosol] + H+ [cytosol] + Methanesulfonate [cytosol] + Phosphate [cytosol]
   Genes: (WP_014491466.1 and WP_014492535.1 and WP_014493120.1) or (WP_014492533.1 and WP_014492535.1 and WP_014492536.1) or (WP_014492535.1 and QIH94_RS10990 and WP_014493120.1) or (WP_014492535.1 and WP_014493120.1 and WP_014493123.1)

92. Nitrate transport via ABC system (periplasm) (NO3abcpp), EC 3.6.3.26
   ATP [cytosol] + H2O [cytosol] + Nitrate [periplasm] -> ADP [cytosol] + H+ [cytosol] + Nitrate [cytosol] + Phosphate [cytosol]
   Genes: QIH94_RS31530 and WP_014497015.1

93. Oxaloacetate transport via proton symport 2 H  periplasm (OAAt2_2pp)
   2 H+ [periplasm] + Oxaloacetate [periplasm] -> 2 H+ [cytosol] + Oxaloacetate [cytosol]
   Genes: WP_028169552.1

94. Orotate transport via proton symport (2 H) (periplasm) (OROTt2_2pp)
   2 H+ [periplasm] + Orotate [periplasm] -> 2 H+ [cytosol] + Orotate [cytosol]
   Genes: WP_028169552.1

95. Oxalate:Formate antiporter (periplasm) (OXFOt4pp)
   Formate [cytosol] + Oxalate [periplasm] <-> Oxalate [cytosol] + Formate [periplasm]
   Genes: WP_014495516.1

96. Phosphatidate transport via ABC system (n-C12:0, periplasm) (PA120abcpp)
   ATP [cytosol] + H2O [cytosol] + 1,2-didodecanoyl-sn-glycerol 3-phosphate [cytosol] -> ADP [cytosol] + H+ [cytosol] + Phosphate [cytosol] + 1,2-didodecanoyl-sn-glycerol 3-phosphate [periplasm]
   Genes: WP_014493901.1 or WP_014496133.1

97. Phosphatidate transport via ABC system (n-C14:0, periplasm) (PA140abcpp)
   ATP [cytosol] + H2O [cytosol] + 1,2-ditetradecanoyl-sn-glycerol 3-phosphate [cytosol] -> ADP [cytosol] + H+ [cytosol] + Phosphate [cytosol] + 1,2-ditetradecanoyl-sn-glycerol 3-phosphate [periplasm]
   Genes: WP_014493901.1 or WP_014496133.1

98. Phosphatidate transport via ABC system (n-C14:1, periplasm) (PA141abcpp)
   ATP [cytosol] + H2O [cytosol] + 1,2-ditetradec-7-enoyl-sn-glycerol 3-phosphate [cytosol] -> ADP [cytosol] + H+ [cytosol] + Phosphate [cytosol] + 1,2-ditetradec-7-enoyl-sn-glycerol 3-phosphate [periplasm]
   Genes: WP_014493901.1 or WP_014496133.1

99. Phosphatidate transport via ABC system (n-C16:0, periplasm) (PA160abcpp)
   ATP [cytosol] + H2O [cytosol] + 1,2-dihexadecanoyl-sn-glycerol 3-phosphate [cytosol] -> ADP [cytosol] + H+ [cytosol] + Phosphate [cytosol] + 1,2-dihexadecanoyl-sn-glycerol 3-phosphate [periplasm]
   Genes: WP_014493901.1 or WP_014496133.1

100. Phosphatidate transport via ABC system (n-C16:1, periplasm) (PA161abcpp)
   ATP [cytosol] + H2O [cytosol] + 1,2-dihexadec-9-enoyl-sn-glycerol 3-phosphate [cytosol] -> ADP [cytosol] + H+ [cytosol] + Phosphate [cytosol] + 1,2-dihexadec-9-enoyl-sn-glycerol 3-phosphate [periplasm]
   Genes: WP_014493901.1 or WP_014496133.1

101. Phosphatidate transport via ABC system (n-C18:0, periplasm) (PA180abcpp)
   ATP [cytosol] + H2O [cytosol] + 1,2-dioctadecanoyl-sn-glycerol 3-phosphate [cytosol] -> ADP [cytosol] + H+ [cytosol] + Phosphate [cytosol] + 1,2-dioctadecanoyl-sn-glycerol 3-phosphate [periplasm]
   Genes: WP_014493901.1 or WP_014496133.1

102. Phosphatidate transport via ABC system (n-C18:1, periplasm) (PA181abcpp)
   ATP [cytosol] + H2O [cytosol] + 1,2-dioctadec-11-enoyl-sn-glycerol 3-phosphate [cytosol] -> ADP [cytosol] + H+ [cytosol] + Phosphate [cytosol] + 1,2-dioctadec-11-enoyl-sn-glycerol 3-phosphate [periplasm]
   Genes: WP_014493901.1 or WP_014496133.1

103. Phenylacetic acid transport via sodium symport MSF (PACt3)
   Sodium [periplasm] + Phenylacetic acid [periplasm] <-> Sodium [cytosol] + Phenylacetic acid [cytosol]
   Genes: WP_014497141.1

104. Phosphatidylethanolamine transport via ABC system (n-C12:0, periplasm) (PE120abcpp)
   ATP [cytosol] + H2O [cytosol] + Phosphatidylethanolamine (didodecanoyl, n-C12:0) [cytosol] -> ADP [cytosol] + H+ [cytosol] + Phosphate [cytosol] + Phosphatidylethanolamine (didodecanoyl, n-C12:0) [periplasm]
   Genes: WP_014493901.1 or WP_014496133.1 or WP_028170311.1

105. Phosphatidylethanolamine transport via ABC system (n-C14:0, periplasm) (PE140abcpp)
   ATP [cytosol] + H2O [cytosol] + Phosphatidylethanolamine (ditetradecanoyl, n-C14:0) [cytosol] -> ADP [cytosol] + H+ [cytosol] + Phosphate [cytosol] + Phosphatidylethanolamine (ditetradecanoyl, n-C14:0) [periplasm]
   Genes: WP_014493901.1 or WP_014496133.1

106. Phosphatidylethanolamine transport via ABC system (n-C14:1, periplasm) (PE141abcpp)
   ATP [cytosol] + H2O [cytosol] + Phosphatidylethanolamine (ditetradec-7-enoyl, n-C14:1) [cytosol] -> ADP [cytosol] + H+ [cytosol] + Phosphate [cytosol] + Phosphatidylethanolamine (ditetradec-7-enoyl, n-C14:1) [periplasm]
   Genes: WP_014493901.1 or WP_014496133.1

107. Phosphatidylethanolamine transport via ABC system (n-C16:0, periplasm) (PE160abcpp)
   ATP [cytosol] + H2O [cytosol] + Phosphatidylethanolamine (dihexadecanoyl, n-C16:0) [cytosol] -> ADP [cytosol] + H+ [cytosol] + Phosphate [cytosol] + Phosphatidylethanolamine (dihexadecanoyl, n-C16:0) [periplasm]
   Genes: WP_014493901.1 or WP_014496133.1 or WP_028170311.1

108. Phosphatidylethanolamine transport via ABC system (n-C16:1, periplasm) (PE161abcpp)
   ATP [cytosol] + H2O [cytosol] + Phosphatidylethanolamine (dihexadec-9enoyl, n-C16:1) [cytosol] -> ADP [cytosol] + H+ [cytosol] + Phosphate [cytosol] + Phosphatidylethanolamine (dihexadec-9enoyl, n-C16:1) [periplasm]
   Genes: WP_014493901.1 or WP_014496133.1 or WP_028170311.1

109. Phosphatidylethanolamine transport via ABC system (n-C18:0, periplasm) (PE180abcpp)
   ATP [cytosol] + H2O [cytosol] + Phosphatidylethanolamine (dioctadecanoyl, n-C18:0) [cytosol] -> ADP [cytosol] + H+ [cytosol] + Phosphate [cytosol] + Phosphatidylethanolamine (dioctadecanoyl, n-C18:0) [periplasm]
   Genes: WP_014493901.1 or WP_014496133.1 or WP_028170311.1

110. Phosphatidylethanolamine transport via ABC system (n-C18:1, periplasm) (PE181abcpp)
   ATP [cytosol] + H2O [cytosol] + Phosphatidylethanolamine (dioctadec-11-enoyl, n-C18:1) [cytosol] -> ADP [cytosol] + H+ [cytosol] + Phosphate [cytosol] + Phosphatidylethanolamine (dioctadec-11-enoyl, n-C18:1) [periplasm]
   Genes: WP_014493901.1 or WP_014496133.1 or WP_028170311.1

111. Phosphatidylglycerol transport via ABC system (n-C12:0, periplasm) (PG120abcpp)
   ATP [cytosol] + H2O [cytosol] + Phosphatidylglycerol (didodecanoyl, n-C12:0) [cytosol] -> ADP [cytosol] + H+ [cytosol] + Phosphate [cytosol] + Phosphatidylglycerol (didodecanoyl, n-C12:0) [periplasm]
   Genes: WP_014493901.1 or WP_014496133.1

112. Phosphatidylglycerol transport via ABC system (n-C14:0, periplasm) (PG140abcpp)
   ATP [cytosol] + H2O [cytosol] + Phosphatidylglycerol (ditetradecanoyl, n-C14:0) [cytosol] -> ADP [cytosol] + H+ [cytosol] + Phosphate [cytosol] + Phosphatidylglycerol (ditetradecanoyl, n-C14:0) [periplasm]
   Genes: WP_014493901.1 or WP_014496133.1

113. Phosphatidylglycerol transport via ABC system (n-C14:1, periplasm) (PG141abcpp)
   ATP [cytosol] + H2O [cytosol] + Phosphatidylglycerol (ditetradec-7-enoyl, n-C14:1) [cytosol] -> ADP [cytosol] + H+ [cytosol] + Phosphate [cytosol] + Phosphatidylglycerol (ditetradec-7-enoyl, n-C14:1) [periplasm]
   Genes: WP_014493901.1 or WP_014496133.1

114. Phosphatidylglycerol transport via ABC system (n-C16:0, periplasm) (PG160abcpp)
   ATP [cytosol] + H2O [cytosol] + Phosphatidylglycerol (dihexadecanoyl, n-C16:0) [cytosol] -> ADP [cytosol] + H+ [cytosol] + Phosphate [cytosol] + Phosphatidylglycerol (dihexadecanoyl, n-C16:0) [periplasm]
   Genes: WP_014493901.1 or WP_014496133.1

115. Phosphatidylglycerol transport via ABC system (n-C16:1, periplasm) (PG161abcpp)
   ATP [cytosol] + H2O [cytosol] + Phosphatidylglycerol (dihexadec-9-enoyl, n-C16:1) [cytosol] -> ADP [cytosol] + H+ [cytosol] + Phosphate [cytosol] + Phosphatidylglycerol (dihexadec-9-enoyl, n-C16:1) [periplasm]
   Genes: WP_014493901.1 or WP_014496133.1

116. Phosphatidylglycerol transport via ABC system (n-C18:0, periplasm) (PG180abcpp)
   ATP [cytosol] + H2O [cytosol] + Phosphatidylglycerol (dioctadecanoyl, n-C18:0) [cytosol] -> ADP [cytosol] + H+ [cytosol] + Phosphate [cytosol] + Phosphatidylglycerol (dioctadecanoyl, n-C18:0) [periplasm]
   Genes: WP_014493901.1 or WP_014496133.1

117. Phosphatidylglycerol transport via ABC system (n-C18:1, periplasm) (PG181abcpp)
   ATP [cytosol] + H2O [cytosol] + Phosphatidylglycerol (dioctadec-11-enoyl, n-C18:1) [cytosol] -> ADP [cytosol] + H+ [cytosol] + Phosphate [cytosol] + Phosphatidylglycerol (dioctadec-11-enoyl, n-C18:1) [periplasm]
   Genes: WP_014493901.1 or WP_014496133.1

118. Phosphatidylglycerophosphate transport via ABC system (n-C12:0, periplasm) (PGP120abcpp)
   ATP [cytosol] + H2O [cytosol] + Phosphatidylglycerophosphate (didodecanoyl, n-C12:0) [cytosol] -> ADP [cytosol] + H+ [cytosol] + Phosphate [cytosol] + Phosphatidylglycerophosphate (didodecanoyl, n-C12:0) [periplasm]
   Genes: WP_014493901.1 or WP_014496133.1 or WP_028170311.1

119. Phosphatidylglycerophosphate transport via ABC system (n-C14:0, periplasm) (PGP140abcpp)
   ATP [cytosol] + H2O [cytosol] + Phosphatidylglycerophosphate (ditetradecanoyl, n-C14:0) [cytosol] -> ADP [cytosol] + H+ [cytosol] + Phosphate [cytosol] + Phosphatidylglycerophosphate (ditetradecanoyl, n-C14:0) [periplasm]
   Genes: WP_014493901.1 or WP_014496133.1

120. Phosphatidylglycerophosphate transport via ABC system (n-C14:1, periplasm) (PGP141abcpp)
   ATP [cytosol] + H2O [cytosol] + Phosphatidylglycerophosphate (ditetradec-7-enoyl, n-C14:1) [cytosol] -> ADP [cytosol] + H+ [cytosol] + Phosphate [cytosol] + Phosphatidylglycerophosphate (ditetradec-7-enoyl, n-C14:1) [periplasm]
   Genes: WP_014493901.1 or WP_014496133.1

121. Phosphatidylglycerophosphate transport via ABC system (n-C16:0, periplasm) (PGP160abcpp)
   ATP [cytosol] + H2O [cytosol] + Phosphatidylglycerophosphate (dihexadecanoyl, n-C16:0) [cytosol] -> ADP [cytosol] + H+ [cytosol] + Phosphate [cytosol] + Phosphatidylglycerophosphate (dihexadecanoyl, n-C16:0) [periplasm]
   Genes: WP_014493901.1 or WP_014496133.1 or WP_028170311.1

122. Phosphatidylglycerophosphate transport via ABC system (n-C16:1, periplasm) (PGP161abcpp)
   ATP [cytosol] + H2O [cytosol] + Phosphatidylglycerophosphate (dihexadec-9-enoyl, n-C16:1) [cytosol] -> ADP [cytosol] + H+ [cytosol] + Phosphate [cytosol] + Phosphatidylglycerophosphate (dihexadec-9-enoyl, n-C16:1) [periplasm]
   Genes: WP_014493901.1 or WP_014496133.1 or WP_028170311.1

123. Phosphatidylglycerophosphate transport via ABC system (n-C18:0, periplasm) (PGP180abcpp)
   ATP [cytosol] + H2O [cytosol] + Phosphatidylglycerophosphate (dioctadecanoyl, n-C18:0) [cytosol] -> ADP [cytosol] + H+ [cytosol] + Phosphate [cytosol] + Phosphatidylglycerophosphate (dioctadecanoyl, n-C18:0) [periplasm]
   Genes: WP_014493901.1 or WP_014496133.1 or WP_028170311.1

124. Phosphatidylglycerophosphate transport via ABC system (n-C18:1, periplasm) (PGP181abcpp)
   ATP [cytosol] + H2O [cytosol] + Phosphatidylglycerophosphate (dioctadec-11-enoyl, n-C18:1) [cytosol] -> ADP [cytosol] + H+ [cytosol] + Phosphate [cytosol] + Phosphatidylglycerophosphate (dioctadec-11-enoyl, n-C18:1) [periplasm]
   Genes: WP_014493901.1 or WP_014496133.1 or WP_028170311.1

125. Phosphate transport in via three Na+ symporter (periplasm) (PIt7ipp)
   3 Sodium [periplasm] + Phosphate [periplasm] -> 3 Sodium [cytosol] + Phosphate [cytosol]
   Genes: WP_014495419.1

126. Inorganic diphosphatase (one proton translocation) (periplasm) (PPA_1pp), EC 3.6.1.1
   H2O [cytosol] + Diphosphate [cytosol] -> 2 Phosphate [cytosol] + H+ [periplasm]
   Genes: WP_028170220.1

127. H+/Propionate symporter (periplasm) (PPAt2pp)
   H+ [periplasm] + Propionate (n-C3:0) [periplasm] -> H+ [cytosol] + Propionate (n-C3:0) [cytosol]

128. 3-phenylpropionate transport via proton symport, reversible (periplasm) (PPPNt2rpp)
   H+ [periplasm] + Phenylpropanoate [periplasm] <-> H+ [cytosol] + Phenylpropanoate [cytosol]
   Genes: WP_014493943.1

129. L-proline transport via ABC system (periplasm) (PROabcpp)
   ATP [cytosol] + H2O [cytosol] + L-Proline [periplasm] -> ADP [cytosol] + H+ [cytosol] + Phosphate [cytosol] + L-Proline [cytosol]
   Genes: QIH94_RS22865 and WP_014495416.1 and QIH94_RS22880 and WP_014496909.1

130. L-proline reversible transport via proton symport (periplasm) (PROt2rpp)
   H+ [periplasm] + L-Proline [periplasm] <-> H+ [cytosol] + L-Proline [cytosol]
   Genes: WP_014494471.1

131. L-Prolinylglycine (Pro-Gly) transport via ABC system (periplasm) (PROGLYabcpp)
   ATP [cytosol] + H2O [cytosol] + L-Prolinylglycine [periplasm] -> ADP [cytosol] + H+ [cytosol] + Phosphate [cytosol] + L-Prolinylglycine [cytosol]
   Genes: WP_014496507.1 and QIH94_RS31195 and WP_014496954.1 and WP_014496956.1 and QIH94_RS31250

132. Putrescine transport via ABC system (periplasm) (PTRCabcpp), EC 3.6.3.31
   ATP [cytosol] + H2O [cytosol] + Putrescine [periplasm] -> ADP [cytosol] + H+ [cytosol] + Phosphate [cytosol] + Putrescine [cytosol]
   Genes: WP_014492915.1 or (WP_014492455.1 and WP_014492456.1 and QIH94_RS25005 and WP_028170236.1) or (WP_014492455.1 and WP_014492456.1 and WP_028170236.1 and WP_039228284.1) or (WP_014492912.1 and WP_014492913.1 and WP_014492914.1 and WP_014492915.1)

133. D-ribose transport via ABC system (periplasm) (RIBabcpp), EC 3.6.3.17
   ATP [cytosol] + H2O [cytosol] + D-Ribose [periplasm] -> ADP [cytosol] + H+ [cytosol] + Phosphate [cytosol] + D-Ribose [cytosol]
   Genes: WP_014491731.1 or (WP_014491731.1 and WP_014496502.1 and WP_014496504.1) or (WP_014493680.1 and WP_014496610.1 and ytfQ) or (WP_014496609.1 and WP_014496610.1 and ytfQ) or (WP_014496608.1 and WP_014496609.1 and WP_014496610.1 and ytfQ)

134. Salmochelin S4 transport via ABC system periplasm (SALCHS4abcpp)
   ATP [cytosol] + H2O [cytosol] + Salmochelin-S4 [cytosol] -> ADP [cytosol] + H+ [cytosol] + Phosphate [cytosol] + Salmochelin-S4 [periplasm]
   Genes: WP_014496414.1

135. Shikimate transport in via proton symport (periplasm) (SKMt2pp)
   H+ [periplasm] + Shikimate [periplasm] -> H+ [cytosol] + Shikimate [cytosol]
   Genes: WP_014494342.1 or WP_028170626.1

136. Sulfite transport via ABC system (periplasm) (SO3abcpp)
   ATP [cytosol] + H2O [cytosol] + Sulfite [periplasm] -> ADP [cytosol] + H+ [cytosol] + Phosphate [cytosol] + Sulfite [cytosol]
   Genes: QIH94_RS38780 and WP_014498184.1 and WP_028170315.1 and WP_080584160.1

137. Sulfoacetate transport via ABC system (periplasm) (SULFACabcpp)
   ATP [cytosol] + H2O [cytosol] + Sulfoacetate [periplasm] -> ADP [cytosol] + H+ [cytosol] + Phosphate [cytosol] + Sulfoacetate [cytosol]
   Genes: (WP_014491466.1 and WP_014492535.1 and WP_014493120.1) or (WP_014492535.1 and QIH94_RS10990 and WP_014493120.1) or (WP_014492535.1 and WP_014493120.1 and WP_014493123.1)

138. T4HCINNM transport via diffusion  periplasm (T4HCINNMtpp)
   Trans 4 Hydroxycinnamate [periplasm] <-> Trans 4 Hydroxycinnamate [cytosol]

139. D Tartrate facilitated transport periplasm (TARTRDtpp)
   D-tartrate [periplasm] <-> D-tartrate [cytosol]

140. Taurine transport via ABC system (periplasm) (TAURabcpp), EC 3.6.3.36
   ATP [cytosol] + H2O [cytosol] + Taurine [periplasm] -> ADP [cytosol] + H+ [cytosol] + Phosphate [cytosol] + Taurine [cytosol]
   Genes: (WP_014492533.1 and WP_014492535.1 and WP_014492536.1) or (QIH94_RS12485 and WP_014497653.1 and WP_028170579.1) or (WP_014493748.1 and WP_014496620.1 and WP_039227741.1) or (WP_014493748.1 and WP_014497651.1 and WP_039227741.1) or (WP_014494030.1 and WP_014496620.1 and WP_028170579.1) or (WP_014496620.1 and WP_028170579.1 and WP_039227741.1) or (WP_014497651.1 and WP_028170579.1 and WP_039227741.1)

141. L-threonine transport via ABC system (periplasm) (THRabcpp)
   ATP [cytosol] + H2O [cytosol] + L-Threonine [periplasm] -> ADP [cytosol] + H+ [cytosol] + Phosphate [cytosol] + L-Threonine [cytosol]
   Genes: (WP_014491258.1 and WP_014494184.1 and WP_014494185.1 and WP_014494186.1 and QIH94_RS15550) or (WP_014493086.1 and WP_014494185.1 and WP_014494186.1 and QIH94_RS15550 and WP_039229064.1)

142. L-tyrosine reversible transport via proton symport (periplasm) (TYRt2rpp)
   H+ [periplasm] + L-Tyrosine [periplasm] <-> H+ [cytosol] + L-Tyrosine [cytosol]
   Genes: WP_028170087.1

143. UHBZ1t LPAREN pp RPAREN (UHBZ1t_pp)
   H+ [periplasm] + 4-Hydroxybenzoate [periplasm] <-> 4-Hydroxybenzoate [cytosol] + H+ [cytosol]
   Genes: WP_014497028.1

144. Uracil transport in via proton symport (periplasm) (URAt2pp)
   H+ [periplasm] + Uracil [periplasm] -> H+ [cytosol] + Uracil [cytosol]
   Genes: WP_028170364.1

145. Urea transport via facilitate diffusion (periplasm) (UREAtpp)
   Urea [periplasm] <-> Urea [cytosol]

146. L-valine transport via ABC system (periplasm) (VALabcpp)
   ATP [cytosol] + H2O [cytosol] + L-Valine [periplasm] -> ADP [cytosol] + H+ [cytosol] + Phosphate [cytosol] + L-Valine [cytosol]
   Genes: (QIH94_RS22865 and WP_014495416.1 and QIH94_RS22880 and WP_014496909.1) or (WP_014491256.1 and WP_014494183.1 and WP_014494184.1 and WP_014494185.1 and QIH94_RS15550) or (WP_014491256.1 and WP_014498265.1 and QIH94_RS39320 and WP_014498439.1 and QIH94_RS40030) or (WP_014491258.1 and WP_014494184.1 and WP_014494185.1 and WP_014494186.1 and QIH94_RS15550) or (WP_014493086.1 and WP_014494185.1 and WP_014494186.1 and QIH94_RS15550 and WP_039229064.1)

147. D-xylose transport via ABC system (periplasm) (XYLabcpp)
   ATP [cytosol] + H2O [cytosol] + D-Xylose [periplasm] -> ADP [cytosol] + H+ [cytosol] + Phosphate [cytosol] + D-Xylose [cytosol]
   Genes: mmsB and WP_014496602.1 and WP_014496603.1

148. D-xylose transport in via proton symport (periplasm) (XYLt2pp)
   H+ [periplasm] + D-Xylose [periplasm] -> H+ [cytosol] + D-Xylose [cytosol]
   Genes: WP_014490491.1

149. L-arabinose transport via proton symport (periplasm) (ARBt2rpp)
   L-Arabinose [periplasm] + H+ [periplasm] <-> L-Arabinose [cytosol] + H+ [cytosol]
   Genes: WP_014494608.1

150. L-arabinose transport via proton antiport (periplasm) (ARBt3ipp)
   L-Arabinose [cytosol] + H+ [periplasm] -> H+ [cytosol] + L-Arabinose [periplasm]
   Genes: WP_014492569.1 or WP_014494336.1

151. D-carnitine outward transport (H+ antiport) (CRNDt2rpp)
   D-Carnitine [periplasm] + H+ [periplasm] <-> D-Carnitine [cytosol] + H+ [cytosol]
   Genes: WP_014494471.1

152. L-carnitine/D-carnitine antiporter (periplasm) (CRNt8pp)
   D-Carnitine [cytosol] + L-Carnitine [periplasm] -> L-Carnitine [cytosol] + D-Carnitine [periplasm]

153. Chromate transport via ABC system (periplasm) (CRO4abcpp)
   ATP [cytosol] + H2O [cytosol] + Chromate [periplasm] -> ADP [cytosol] + H+ [cytosol] + Phosphate [cytosol] + Chromate [cytosol]
   Genes: QIH94_RS38780 and WP_014498184.1 and WP_028170315.1 and WP_080584160.1

154. Chromate transport out via proton antiport (cytoplasm to periplasm) (CRO4t3pp)
   H+ [periplasm] + Chromate [cytosol] -> H+ [cytosol] + Chromate [periplasm]
   Genes: WP_014493049.1 and WP_014494755.1

155. L-cysteine uptake via ABC system (periplasm) (CYSabcpp), EC 3.6.3.21
   ATP [cytosol] + H2O [cytosol] + L-Cysteine [periplasm] -> ADP [cytosol] + L-Cysteine [cytosol] + H+ [cytosol] + Phosphate [cytosol]
   Genes: WP_014495824.1 and WP_028149547.1 and WP_028169504.1

156. L-cysteine export via facilitated transport (CYStpp)
   L-Cysteine [cytosol] -> L-Cysteine [periplasm]
   Genes: WP_014493066.1 or WP_014493067.1

157. D-arabinose transport via proton symport (periplasm) (DARBt2rpp)
   H+ [periplasm] + D Arabinose [periplasm] -> H+ [cytosol] + D Arabinose [cytosol]
   Genes: WP_014494608.1

158. D-arabinose transport via proton antiport (periplasm) (DARBt3ipp)
   H+ [periplasm] + D Arabinose [cytosol] -> H+ [cytosol] + D Arabinose [periplasm]
   Genes: WP_014492569.1 or WP_014494336.1 or WP_063623589.1

159. Indole transport via proton symport, irreversible (periplasm) (INDOLEt2pp)
   H+ [cytosol] + Indole [cytosol] -> H+ [periplasm] + Indole [periplasm]
   Genes: WP_028170308.1 or (WP_014498154.1 and WP_028170308.1) or (QIH94_RS22645 and WP_014498154.1 and WP_028170308.1)

160. Indole transport via proton symport, reversible (periplasm) (INDOLEt2rpp)
   H+ [periplasm] + Indole [periplasm] <-> H+ [cytosol] + Indole [cytosol]

161. L-lysine transport via ABC system (periplasm) (LYSabcpp), EC 3.6.3.21
   ATP [cytosol] + H2O [cytosol] + L-Lysine [periplasm] -> ADP [cytosol] + H+ [cytosol] + L-Lysine [cytosol] + Phosphate [cytosol]
   Genes: WP_014495128.1 and WP_014495917.1

162. L-lysine transport out via proton antiport (cytoplasm to periplasm) (LYSt3pp)
   L-Lysine [cytosol] + H+ [periplasm] -> H+ [cytosol] + L-Lysine [periplasm]
   Genes: WP_014492118.1

163. Spermidine transport via ABC system (periplasm) (SPMDabcpp), EC 3.6.3.31
   ATP [cytosol] + H2O [cytosol] + Spermidine [periplasm] -> ADP [cytosol] + H+ [cytosol] + Phosphate [cytosol] + Spermidine [cytosol]
   Genes: WP_014492912.1 and WP_014492913.1 and WP_014492914.1 and WP_014492915.1

164. Spermidine transport out via proton antiport (periplasm) (SPMDt3pp)
   Spermidine [cytosol] + H+ [periplasm] -> H+ [cytosol] + Spermidine [periplasm]
   Genes: WP_014495556.1 and QIH94_RS24450